AGORA2 Leuconostoc citreum KM20: Nucleotide salvage pathway
Organism: Leuconostoc citreum KM20
4 reactions and 5 genes.
Reactions are grouped by the subsystem they have in other AGORA2 strains.

1. Adenine Phosphoribosyltransferase, EC 2.4.2.7, 2.4.2.8
   Adenine + 5-Phospho-alpha-D-ribose 1-diphosphate -> AMP + Diphosphate  (cytoplasm)
   Genes: LCK_RS06020

2. Guanine Phosphoribosyltransferase, EC 2.4.2.22, 2.4.2.7, 2.4.2.8
   Guanine + 5-Phospho-alpha-D-ribose 1-diphosphate -> GMP + Diphosphate  (cytoplasm)
   Genes: LCK_RS07285 or LCK_RS03210

3. Hypoxanthine Phosphoribosyltransferase (Hypoxanthine), EC 2.4.2.8
   Hypoxanthine + 5-Phospho-alpha-D-ribose 1-diphosphate -> IMP + Diphosphate  (cytoplasm)
   Genes: LCK_RS03210 or LCK_RS07285

4. uracil phosphoribosyltransferase, EC 2.4.2.9
   5-Phospho-alpha-D-ribose 1-diphosphate + uracil -> Diphosphate + UMP  (cytoplasm)
   Genes: LCK_RS05705 and (LCK_RS05705 or LCK_RS02840)